Atrazine degradation in Lactobacillus amylolyticus
Subsystem of Lactobacillus amylolyticus strain L6 (Tjmoutinho/Lactobacillus), a genome-scale metabolic model of Lactobacillus amylolyticus. It holds 4 reactions and 3 genes.
The model file names no subsystems; reactions are grouped by the subsystem or pathway that their identifiers have in BiGG, VMH, KEGG or MetaCyc, so a group may be only a fragment of its pathway.

1. rxn04779, EC 3.5.4.-
   H2O + H+ + Cyromazine ⇌ NH3 + N-Cyclopropylammeline  (cytosol)
   Genes: 83683_._3_._peg_._186

2. rxn04780, EC 3.5.4.-
   H2O + H+ + N-Cyclopropylammeline ⇌ NH3 + N-Cyclopropylammelide  (cytosol)
   Genes: 83683_._3_._peg_._186

3. rxn04781, EC 3.5.4.-
   H2O + H+ + N-Cyclopropylammelide ⇌ Cyanuric acid + Cyclopropylamine  (cytosol)
   Genes: 83683_._3_._peg_._186

4. biuret amidohydrolase, EC 3.5.1.84
   H2O + Biuret ⇌ NH3 + Allophanate  (cytosol)
   Genes: 83683_._3_._peg_._70 or 83683_._3_._peg_._787